One subsystem of 138677.3 (emmamglass/Bacterial_Pathogens_GENRE_Database), a genome-scale metabolic model of Chlamydia pneumoniae J138: 41 reactions.
The model file names no subsystems; reactions are grouped by the subsystem or pathway that their identifiers have in BiGG, VMH, KEGG or MetaCyc, so a group may be only a fragment of its pathway.

1. Intracellular_FADH2_transport
   FADH2 [extracellular] ⇌ FADH2 [cytosol]

2. electrogenic potassium:proton antiport
   2 H+ [extracellular] + K+ [extracellular] ⇌ K+ [cytosol] + 2 H+ [cytosol]

3. Squalene-2,3-epoxide endoplamic reticular transport
   Squalene 2,3-oxide [extracellular] ⇌ Squalene 2,3-oxide [cytosol]

4. Sulfite Reductase (methylmenaquinone)
   Sulfite [extracellular] + 3 methymenaquinol 7 [extracellular] ⇌ 3 methylmenaquinone 7 [cytosol] + 3 H2O [cytosol] + H2S [cytosol]

5. Co(III) Reductase: S. oneidensis
   2 Co3+ [extracellular] + methymenaquinol 7 [extracellular] ⇌ 2 H+ [cytosol] + 2 Co2+ [cytosol] + methylmenaquinone 7 [cytosol]

6. cobalt (Co+2) transport via diffusion (extracellular to periplasm)
   Co2+ [extracellular] ⇌ Co2+ [cytosol]

7. Light_rxn_2
   3 Phosphate [extracellular] + 3 ADP [cytosol] + 14 H+ [extracellular] ⇌ 3 H2O [cytosol] + 3 ATP [cytosol] + 11 H+ [cytosol]

8. ADP:ATP exchange
   Phosphate [extracellular] ⇌ ATP [cytosol] + ADP [cytosol] + Phosphate [cytosol]

9. calcium / sodium antiporter (1:1)
   Ca2+ [extracellular] + Na+ [extracellular] ⇌ Ca2+ [cytosol] + Na+ [cytosol]

10. ATP phosphohydrolase (polar-amino-acid-importing)
   LL-2,6-Diaminopimelate [extracellular] + H2O [cytosol] + ATP [cytosol] → ADP [cytosol] + Phosphate [cytosol] + H+ [cytosol] + LL-2,6-Diaminopimelate [cytosol]

11. Transport of dethiobiotin, mitochondrial
   Dethiobiotin [extracellular] ⇌ Dethiobiotin [cytosol]

12. Mitochondrial thiamine pyrophosphate carrier 1
   TPP [extracellular] ⇌ TPP [cytosol]

13. Nadh Transport, Glyoxysome
   H+ [extracellular] ⇌ NADH [cytosol] + H+ [cytosol]

14. magnesium (Mg+2) transport in/out via proton antiport (periplasm)
   2 H+ [extracellular] + Mg [extracellular] ⇌ 2 H+ [cytosol] + Mg [cytosol]

15. 3Mop Reversible Trasport
   3MOP [extracellular] ⇌ 3MOP [cytosol]

16. -
   CoproporphyrinogenIII [extracellular] ⇌ CoproporphyrinogenIII [cytosol]

17. 3-methyl-2-oxobutanoate transport, diffusion, mitochondrial
   3-Methyl-2-oxobutanoate [extracellular] ⇌ 3-Methyl-2-oxobutanoate [cytosol]

18. manganese (Mn+2) transport out via proton antiport (periplasm)
   Mn2+ [extracellular] + H+ [extracellular] ⇌ Mn2+ [cytosol] + H+ [cytosol]

19. Dipeptide transport (met-ala)
   L-met-L-ala [extracellular] ⇌ L-met-L-ala [cytosol]

20. Cotransport of L-histidine and H+
   2 H+ [extracellular] + 2 L-Histidine [extracellular] ⇌ 2 H+ [cytosol] + 2 L-Histidine [cytosol]

21. rxn11327
   Histidine [extracellular] + H+ [extracellular] ⇌ H+ [cytosol] + L-Histidine [cytosol]

22. glycerophoglycerol transport via diffusion (extracellular to periplasm)
   Glycerophosphoglycerol [extracellular] ⇌ Glycerophosphoglycerol [cytosol]

23. Cotransport of L-serine and H+
   2 L-Serine [extracellular] + 2 H+ [extracellular] ⇌ 2 L-Serine [cytosol] + 2 H+ [cytosol]

24. Trans-Rxnbwi-115362.Ce.Maizeexp.Val_Val
   L-Valine [extracellular] ⇌ L-Valine [cytosol]

25. Cotransport of L-leucine and H+
   2 H+ [extracellular] + 2 L-Leucine [extracellular] ⇌ 2 H+ [cytosol] + 2 L-Leucine [cytosol]

26. L-proline transport via diffusion (extracellular to periplasm)
   L-Proline [extracellular] ⇌ L-Proline [cytosol]

27. L-isoleucine transport via diffusion (extracellular to periplasm)
   L-Isoleucine [extracellular] ⇌ L-Isoleucine [cytosol]

28. sodium independent glutamine/arginine exchange
   L-Arginine [extracellular] + L-Glutamine [extracellular] ⇌ L-Arginine [cytosol] + L-Glutamine [cytosol]

29. Cotransport of L-alanine and H+
   2 L-Alanine [extracellular] + 2 H+ [extracellular] ⇌ 2 L-Alanine [cytosol] + 2 H+ [cytosol]

30. Trans-Rxnbwi-115637.Ce.Maizeexp.Thr_Thr
   H+ [extracellular] + L-Threonine [extracellular] ⇌ H+ [cytosol] + L-Threonine [cytosol]

31. Chloride/Proton Antiport
   2 Cl- [extracellular] + H+ [extracellular] ⇌ H+ [cytosol] + 2 Cl- [cytosol]

32. Cotransport of L-glycine and H+
   2 Glycine [extracellular] + 2 H+ [extracellular] ⇌ 2 Glycine [cytosol] + 2 H+ [cytosol]

33. D-glucose transport via PEP:Pyr PTS (periplasm)
   D-Glucose [extracellular] + Phosphoenolpyruvate [cytosol] → Pyruvate [cytosol] + D-glucose-6-phosphate [cytosol]

34. aspartate-glutamate peroxisomal shuttle
   L-Glutamate [extracellular] + L-Aspartate [extracellular] ⇌ L-Glutamate [cytosol] + L-Aspartate [cytosol]

35. L-tyrosine transport via diffusion (extracellular to periplasm)
   L-Tyrosine [extracellular] ⇌ L-Tyrosine [cytosol]

36. Cotransport of L-methionine and H+
   2 L-Methionine [extracellular] + 2 H+ [extracellular] ⇌ 2 L-Methionine [cytosol] + 2 H+ [cytosol]

37. Cotransport of L-phenylalanine and H+
   2 L-Phenylalanine [extracellular] + 2 H+ [extracellular] ⇌ 2 L-Phenylalanine [cytosol] + 2 H+ [cytosol]

38. L-Lysine Transport Out Via Proton Antiport Reversible
   L-Lysine [extracellular] + H+ [extracellular] ⇌ L-Lysine [cytosol] + H+ [cytosol]

39. Cotransport of L-cysteine and H+
   2 H+ [extracellular] + 2 L-Cysteine [extracellular] ⇌ 2 H+ [cytosol] + 2 L-Cysteine [cytosol]

40. Trans-Rxnbwi-115362.Ce.Maizeexp.Asn_Asn
   L-Asparagine [extracellular] ⇌ L-Asparagine [cytosol]

41. tryptophan uptake
   L-Tryptophan [extracellular] ⇌ L-Tryptophan [cytosol]

Subsystem: Transport